Path2Models BMID000000141898: Fatty acid elongation
Organism: Rickettsia slovaca str. D-CWPP
1 reaction and 1 gene.
The model assigns no subsystems; reactions are grouped by the KEGG pathway of their KEGG reaction, so a group may be only a fragment of its pathway. Arrows are two-way because the pipeline did not curate directions.

- CoA + 3-oxohexanoyl-CoA <=> acetyl-CoA(4-) + butanoyl-CoA in the intracellular. butanoyl-CoA:acetyl-CoA C-butanoyltransferase (EC 2.3.1.155, 2.3.1.16, 2.3.1.9), encoded by MC3_06360. KEGG R01177.